One subsystem of AGORA2 Haemophilus parainfluenzae T3T1, a genome-scale metabolic model of Haemophilus parainfluenzae T3T1, version 2.01: 19 reactions and 14 genes.
Reactions are grouped by the subsystem they have in other AGORA2 strains.

1. 1-Pyrroline-4-hydroxy-2-carboxylate aminohydrolase (decyclizing), EC 3.5.4.22
   1-Pyrroline-4-hydroxy-2-carboxylate + H2O + H+ <-> 2,5-Dioxopentanoate + Ammonium  (cytoplasm)
   Genes: g.3441.peg.1135

2. 5-deoxyadenosine nuclosidase
   5-Deoxyadenosine + H2O -> 5-deoxyribose + Adenine  (cytoplasm)

3. N-acetylornithine carbamoyltransferase, EC 2.1.3.9
   N(2)-acetyl-L-ornithine + Carbamoyl phosphate -> N-Acetyl-L-citrulline + phosphate  (cytoplasm)
   Genes: 862965.3.peg.564

4. Adenosylmethionine Decarboxylase, EC 4.1.1.50
   S-Adenosyl-L-methionine + H+ <-> S-Adenosylmethioninamine + CO2  (cytoplasm)

5. allophanate hydrolase, EC 3.5.1.54
   Allophanate + H2O + 3 H+ -> 2 CO2 + 2 Ammonium  (cytoplasm)
   Genes: g.3441.peg.319 and g.3441.peg.726

6. L-Erythro-4-Hydroxyglutamate:2-Oxoglutarate Aminotransferase, EC 2.6.1.1
   2-Oxoglutarate + erythro-4-hydroxy-L-glutamate(1-) -> 4-hydroxy-2-oxoglutarate(2-) + L-glutamate  (cytoplasm)
   Genes: g.3441.peg.251

7. glutamate 5-kinase, EC 2.7.2.11
   ATP + L-glutamate -> ADP + L-Glutamate 5-phosphate  (cytoplasm)
   Genes: 862965.3.982.peg

8. Glutamate-5-semialdehyde dehydrogenase, reversible, EC 1.2.1.41
   L-Glutamate 5-phosphate + H+ + NADPH <-> L-Glutamate 5-semialdehyde + NADP+ + phosphate  (cytoplasm)
   Genes: 862965.3.peg.1894

9. gamma-glutamyl-gamma aminobutyric acid dehydrogenase, EC 1.2.1.-
   gamma-glutamyl-gamma-butyraldehyde + H2O + NADP+ <-> gamma-glutamyl-gamma aminobutyric acid + 2 H+ + NADPH  (cytoplasm)
   Genes: g.3441.peg.1112 or g.3441.peg.80

10. Gamma-glutamyl-gamma aminobutyric acid dehydrogenase, NAD, EC 1.2.1.-
   gamma-glutamyl-gamma-butyraldehyde + H2O + NAD+ <-> gamma-glutamyl-gamma aminobutyric acid + 2 H+ + NADH  (cytoplasm)
   Genes: g.3441.peg.1112 or g.3441.peg.80

11. methylthioadenosine nucleosidase, EC 3.2.2.16
   5-Methylthioadenosine + H2O -> 5-Methylthio-D-ribose + Adenine  (cytoplasm)
   Genes: g.3441.peg.174 and g.3441.peg.174

12. L-ProlineNADP+ 5-oxidoreductase, EC 1.5.1.2
   NADP+ + L-proline <-> 1-Pyrroline-5-carboxylate + 2 H+ + NADPH  (cytoplasm)
   Genes: 862965.3.peg.291

13. L-ProlineNAD+ 5-Oxidoreductase, EC 1.5.1.2, 1.5.99.8
   NAD+ + L-proline -> 1-Pyrroline-5-carboxylate + 2 H+ + NADH  (cytoplasm)
   Genes: g.3441.peg.1649

14. Proline Dehydrogenase, EC 1.5.-.-, 1.5.99.8
   FAD + L-proline -> 1-Pyrroline-5-carboxylate + FADH2 + H+  (cytoplasm)
   Genes: g.3441.peg.1338

15. Proline dehydrogenase (trans-4-Hydroxy-L-proline), EC 1.5.99.8
   trans-4-hydroxy-L-proline + FAD <-> L-1-Pyrroline-3-hydroxy-5-carboxylate + FADH2 + H+  (cytoplasm)
   Genes: g.3441.peg.1338

16. N-succinyl-L-citrulline desuccinylase (spontaneous)
   H2O + N-succinyl-L-citrulline -> L-citrulline + H+ + Succinate  (cytoplasm)

17. putative succinylornthine synthesis (hypothetical reaction)
   Ornithine + Succinate -> H2O + N2-Succinyl-L-ornithine  (cytoplasm)

18. Glutathionylspermidine amidase, EC 3.5.1.78
   Glutathionylspermidine + H2O -> Reduced glutathione + Spermidine  (cytoplasm)
   Genes: g.3441.peg.1161

19. Glutathionylspermidine synthetase, EC 6.3.1.8
   ATP + Reduced glutathione + Spermidine -> ADP + Glutathionylspermidine + H+ + phosphate  (cytoplasm)
   Genes: g.3441.peg.1161

Genes: g.3441.peg.1135, 862965.3.peg.564, g.3441.peg.319, g.3441.peg.726, g.3441.peg.251, 862965.3.peg.1894, g.3441.peg.1112, g.3441.peg.80, 862965.3.982.peg, g.3441.peg.1161, g.3441.peg.174, 862965.3.peg.291, g.3441.peg.1649, g.3441.peg.1338

Subsystem: Arginine and proline metabolism